One subsystem of BiGGr 562_29111, a genome-scale metabolic model of Escherichia coli (genome 562.29111): 301 reactions and 270 genes (part 1 of 2).
The model file names no subsystems; reactions are grouped by the subsystem or pathway that their identifiers have in BiGG, VMH, KEGG or MetaCyc, so a group may be only a fragment of its pathway.

- phosphonatoenolpyruvate [cytosol] + sucrose [periplasm] -> pyruvate [cytosol] + sucrose 6(F)-phosphate(2-) [cytosol]. sucrose transport via PEP:Pyr  (periplasm), encoded by GABKBJOC_00884 and GABKBJOC_00882 and GABKBJOC_00883 and GABKBJOC_00895.
- hydron [periplasm] + pyruvate [periplasm] <-> hydron [cytosol] + pyruvate [cytosol]. pyruvate reversible transport via proton symport (periplasm), no gene assigned.
- 2-oxoglutarate(2-) [periplasm] + hydron [periplasm] <-> 2-oxoglutarate(2-) [cytosol] + hydron [cytosol]. 2-oxoglutarate reversible transport via symport (periplasm), encoded by GABKBJOC_01051.
- hydron [periplasm] + L-tryptophan zwitterion [periplasm] <-> hydron [cytosol] + L-tryptophan zwitterion [cytosol]. L-tryptophan reversible transport via proton symport (periplasm), encoded by GABKBJOC_01753 or GABKBJOC_02393 or GABKBJOC_03273.
- hydron [periplasm] + L-tyrosine [periplasm] <-> hydron [cytosol] + L-tyrosine [cytosol]. L-tyrosine reversible transport via proton symport (periplasm), encoded by GABKBJOC_00152 or GABKBJOC_03273.
- hydron [periplasm] + xanthosine [periplasm] <-> hydron [cytosol] + xanthosine [cytosol]. Xanthosine transport via proton symport (periplasm), encoded by GABKBJOC_00872.
- aldehydo-L-arabinose [periplasm] + hydron [periplasm] <-> aldehydo-L-arabinose [cytosol] + hydron [cytosol]. L-arabinose transport via proton symport (periplasm), encoded by GABKBJOC_01307.
- aldehydo-L-arabinose [cytosol] + hydron [periplasm] -> aldehydo-L-arabinose [periplasm] + hydron [cytosol]. L-arabinose transport via proton antiport (periplasm), encoded by GABKBJOC_05537.
- aldehydo-L-arabinose [periplasm] + ATP(4-) [cytosol] + H2O [cytosol] -> ADP(3-) [cytosol] + aldehydo-L-arabinose [cytosol] + hydron [cytosol] + phosphate [cytosol]. L-arabinose transport via ABC system (periplasm) (EC 3.6.3.17), encoded by GABKBJOC_00144 and GABKBJOC_00146 and GABKBJOC_00145.
- adenine [periplasm] + hydron [periplasm] <-> adenine [cytosol] + hydron [cytosol]. adenine transport via proton symport (reversible) (periplasm), encoded by GABKBJOC_02450 or GABKBJOC_02388 or GABKBJOC_02438.
- 1-(5-hydroxy-2-oxo-2,3-dihydroimidazol-4-yl)urea [periplasm] + hydron [periplasm] <-> 1-(5-hydroxy-2-oxo-2,3-dihydroimidazol-4-yl)urea [cytosol] + hydron [cytosol]. allantoin transport in via proton symport (periplasm), encoded by GABKBJOC_03726.
- L-asparagine [periplasm] + hydron [periplasm] <-> L-asparagine [cytosol] + hydron [cytosol]. L-asparagine reversible transport via proton symport (periplasm), encoded by GABKBJOC_05455.
- alpha-L-fucose [periplasm] + hydron [periplasm] <-> alpha-L-fucose [cytosol] + hydron [cytosol]. L-fucose transport via proton symport (periplasm), encoded by GABKBJOC_01261.
- galactarate(2-) [periplasm] + hydron [periplasm] <-> galactarate(2-) [cytosol] + hydron [cytosol]. D-galactarte transport via proton symport, reversible (periplasm), encoded by GABKBJOC_01249 or GABKBJOC_01716.
- acetate [periplasm] + hydron [periplasm] <-> acetate [cytosol] + hydron [cytosol]. acetate reversible transport via proton symport (periplasm), encoded by GABKBJOC_03173.
- 2-dehydro-3-deoxy-D-gluconate [periplasm] + hydron [periplasm] <-> 2-dehydro-3-deoxy-D-gluconate [cytosol] + hydron [cytosol]. 2-dehydro-3-deoxy-D-gluconate transport via proton symport, reversible (periplasm), encoded by GABKBJOC_02179.
- (R)-carnitine [periplasm] + hydron [periplasm] <-> (R)-carnitine [cytosol] + hydron [cytosol]. L-carnitine outward transport (H+ antiport), encoded by GABKBJOC_02766.
- (S)-carnitine [periplasm] + hydron [periplasm] <-> (S)-carnitine [cytosol] + hydron [cytosol]. D-carnitine outward transport (H+ antiport), encoded by GABKBJOC_02766.
- (S)-carnitine [cytosol] + (R)-carnitine [periplasm] -> (S)-carnitine [periplasm] + (R)-carnitine [cytosol]. L-carnitine/D-carnitine antiporter (periplasm), encoded by GABKBJOC_03202.
- ATP(4-) [cytosol] + (S)-carnitine [periplasm] + H2O [cytosol] -> ADP(3-) [cytosol] + (S)-carnitine [cytosol] + hydron [cytosol] + phosphate [cytosol]. D-carnitine transport via ABC system (periplasm), encoded by GABKBJOC_01125 and GABKBJOC_01123 and GABKBJOC_01124.
- (E)-4-(trimethylammonio)but-2-enoate [periplasm] + hydron [periplasm] <-> (E)-4-(trimethylammonio)but-2-enoate [cytosol] + hydron [cytosol]. cronobetaine outward transport (H+ antiport), encoded by GABKBJOC_02766.
- hydron [periplasm] + phenylacetaldehyde [periplasm] <-> hydron [cytosol] + phenylacetaldehyde [cytosol]. phenylacetaldehyde reversible transport via proton symport (periplasm), no gene assigned.
- hydron [periplasm] + (S)-lactate [periplasm] <-> hydron [cytosol] + (S)-lactate [cytosol]. L-lactate reversible transport via proton symport (periplasm), encoded by GABKBJOC_02519.
- hydron [cytosol] + 3H-indole [cytosol] -> hydron [periplasm] + 3H-indole [periplasm]. Indole transport via proton symport, irreversible (periplasm), encoded by GABKBJOC_01859 and GABKBJOC_01858 and GABKBJOC_01538.
- 2 hydron [periplasm] + succinate(2-) [periplasm] -> 2 hydron [cytosol] + succinate(2-) [cytosol]. succinate transport via proton symport (2 H) (periplasm), encoded by GABKBJOC_02118 or GABKBJOC_03173.
- hydron [periplasm] + L-proline [periplasm] <-> hydron [cytosol] + L-proline [cytosol]. L-proline reversible transport via proton symport (periplasm), encoded by GABKBJOC_02766 or GABKBJOC_03620.
- D-glycerate [periplasm] + hydron [periplasm] <-> D-glycerate [cytosol] + hydron [cytosol]. D-glycerate transport via proton symport, reversible (periplasm), encoded by GABKBJOC_01716 or GABKBJOC_01249.
- L-glutamate(1-) [periplasm] + hydron [periplasm] <-> L-glutamate(1-) [cytosol] + hydron [cytosol]. L-glutamate transport via proton symport, reversible (periplasm), encoded by GABKBJOC_02737.
- gamma-aminobutyric acid [cytosol] + L-glutamate(1-) [periplasm] <-> gamma-aminobutyric acid [periplasm] + L-glutamate(1-) [cytosol]. 4-aminobutyrate/glutamate antiport (periplasm), encoded by GABKBJOC_05493.
- gamma-aminobutyric acid [periplasm] + hydron [periplasm] -> gamma-aminobutyric acid [cytosol] + hydron [cytosol]. 4-aminobutyrate transport in via proton symport (periplasm), encoded by GABKBJOC_01109.
- trans-3-coumarate [periplasm] + hydron [periplasm] <-> trans-3-coumarate [cytosol] + hydron [cytosol]. 3-hydroxycinnamic acid transport via proton symport, reversible (periplasm), encoded by GABKBJOC_03572.
- hydron [periplasm] + L-histidine zwitterion [periplasm] <-> hydron [cytosol] + L-histidine zwitterion [cytosol]. L-histidine reversible transport via proton symport (periplasm), encoded by GABKBJOC_03273.
- aldehydo-D-galacturonate [periplasm] + hydron [periplasm] <-> aldehydo-D-galacturonate [cytosol] + hydron [cytosol]. D-galacturonate transport via proton symport, reversible (periplasm), encoded by GABKBJOC_01683.
- D-gluconate [periplasm] + hydron [periplasm] <-> D-gluconate [cytosol] + hydron [cytosol]. D-gluconate transport via proton symport, reversible (periplasm), encoded by GABKBJOC_02022 or GABKBJOC_02000.
- D-glucarate(2-) [periplasm] + hydron [periplasm] <-> D-glucarate(2-) [cytosol] + hydron [cytosol]. D-glucarate transport via proton symport, reversible (periplasm), encoded by GABKBJOC_01716 or GABKBJOC_01249.
- hydron [periplasm] + 3-phenylpropionate [periplasm] <-> hydron [cytosol] + 3-phenylpropionate [cytosol]. 3-phenylpropionate transport via proton symport, reversible (periplasm), encoded by GABKBJOC_01000.
- D-glucopyranuronate [periplasm] + hydron [periplasm] <-> D-glucopyranuronate [cytosol] + hydron [cytosol]. D-glucuronate transport via proton symport, reversible (periplasm), encoded by GABKBJOC_02179 or GABKBJOC_01683.
- glycolate [periplasm] + hydron [periplasm] <-> glycolate [cytosol] + hydron [cytosol]. glycolate transport via proton symport, reversible (periplasm), encoded by GABKBJOC_02519.
- 3-(3-hydroxyphenyl)propanoate [periplasm] + hydron [periplasm] <-> 3-(3-hydroxyphenyl)propanoate [cytosol] + hydron [cytosol]. 3-(3-hydroxyphenyl)propionate transport via proton symport, reversible (periplasm), encoded by GABKBJOC_03572.
- hydron [periplasm] + (R)-lactate [periplasm] <-> hydron [cytosol] + (R)-lactate [cytosol]. D-lactate transport via proton symport (periplasm), encoded by GABKBJOC_02519.
- hydron [periplasm] + L-phenylalanine zwitterion [periplasm] <-> hydron [cytosol] + L-phenylalanine zwitterion [cytosol]. L-phenylalanine reversible transport via proton symport (periplasm), encoded by GABKBJOC_03846 or GABKBJOC_03273.
- S-methyl-5-thio-D-ribofuranose [cytosol] + hydron [cytosol] -> S-methyl-5-thio-D-ribofuranose [periplasm] + hydron [periplasm]. 5-Methylthio-D-ribose transport via proton symport (periplasm), no gene assigned.
- hydron [periplasm] + thymidine [periplasm] -> hydron [cytosol] + thymidine [cytosol]. thymidine transport in via proton symport (periplasm), encoded by GABKBJOC_01462 or GABKBJOC_00860.
- 3-hydroxypropionate [cytosol] + hydron [cytosol] -> 3-hydroxypropionate [periplasm] + hydron [periplasm]. 3-hydroxypropionate transport via proton symport (periplasm), no gene assigned.
- hydron [periplasm] + D-xylopyranose [periplasm] -> hydron [cytosol] + D-xylopyranose [cytosol]. D-xylose transport in via proton symport (periplasm), encoded by GABKBJOC_02686.
- N-(4-aminobenzoyl)-L-glutamate [periplasm] + hydron [periplasm] <-> N-(4-aminobenzoyl)-L-glutamate [cytosol] + hydron [cytosol]. p-aminobenzoyl glutamate:H+ symporter, encoded by GABKBJOC_04985.
- acetoacetate [periplasm] + hydron [periplasm] <-> acetoacetate [cytosol] + hydron [cytosol]. acetoacetate transport via proton symport  (periplasm), encoded by GAP.
- butyrate [periplasm] + hydron [periplasm] <-> butyrate [cytosol] + hydron [cytosol]. Butyrate transport via proton symport, reversible (periplasm), encoded by GAP.
- hydron [periplasm] + L-idonate [periplasm] <-> hydron [cytosol] + L-idonate [cytosol]. L-idonate transport via proton symport, reversible (periplasm) (EC 3.6.3), encoded by GAP.
- D-fructofuranuronate [periplasm] + hydron [periplasm] <-> D-fructofuranuronate [cytosol] + hydron [cytosol]. D-fructuronate transport via proton symport, reversible (periplasm), encoded by GAP.
- hydron [periplasm] + hexanoate [periplasm] <-> hydron [cytosol] + hexanoate [cytosol]. hexanoate transport via proton symport, reversible (periplasm), encoded by GAP.
- 5-dehydro-D-gluconate [periplasm] + hydron [periplasm] <-> 5-dehydro-D-gluconate [cytosol] + hydron [cytosol]. 5-Dehydro-D-gluconate transport via proton symport, reversible (periplasm), encoded by GAP.
- hydron [periplasm] + uridine [periplasm] -> hydron [cytosol] + uridine [cytosol]. uridine transport in via proton symport (periplasm), encoded by GABKBJOC_00872.
- hydron [periplasm] + L-xylulose [periplasm] -> hydron [cytosol] + L-xylulose [cytosol]. L-xylulose transport in via proton symport (periplasm), encoded by GABKBJOC_02550 and GABKBJOC_02549 and GABKBJOC_02548.
- N-acetyl-beta-neuraminate [periplasm] + hydron [periplasm] -> N-acetyl-beta-neuraminate [cytosol] + hydron [cytosol]. N-acetylneuraminate proton symport (periplasm), encoded by GABKBJOC_01810.
- adenosine [periplasm] + hydron [periplasm] -> adenosine [cytosol] + hydron [cytosol]. adenosine transport in via proton symport (periplasm), encoded by GABKBJOC_01462 or GABKBJOC_00860.
- L-aspartate(1-) [periplasm] + hydron [periplasm] -> L-aspartate(1-) [cytosol] + hydron [cytosol]. L-aspartate transport in via proton symport (periplasm), encoded by GABKBJOC_02737.
- L-aspartate(1-) [periplasm] + succinate(2-) [cytosol] <-> L-aspartate(1-) [cytosol] + succinate(2-) [periplasm]. succinate:aspartate antiporter (periplasm), encoded by GABKBJOC_02857 or GABKBJOC_02779 or GABKBJOC_03894.
- L-aspartate(1-) [periplasm] <-> L-aspartate(1-) [cytosol]. L-aspartate uptake via facillitated diffusion, encoded by GABKBJOC_04765.
- fumarate(2-) [periplasm] + succinate(2-) [cytosol] <-> fumarate(2-) [cytosol] + succinate(2-) [periplasm]. succinate:fumarate antiporter (periplasm), encoded by GABKBJOC_02779 or GABKBJOC_03894 or GABKBJOC_02857.
- fumarate(2-) [periplasm] <-> fumarate(2-) [cytosol]. fumarate transport via diffusion in (periplasm), encoded by GABKBJOC_04765.
- succinate(2-) [cytosol] + L-tartrate(2-) [periplasm] <-> succinate(2-) [periplasm] + L-tartrate(2-) [cytosol]. Tartrate/succinate antiporter (periplasm), encoded by GABKBJOC_01565.
- 3 hydron [periplasm] + succinate(2-) [periplasm] -> 3 hydron [cytosol] + succinate(2-) [cytosol]. Succintate transport via proton symport (3 H) (periplasm), encoded by GABKBJOC_02779 or GABKBJOC_02857.
- citrate(3-) [periplasm] + succinate(2-) [cytosol] -> citrate(3-) [cytosol] + succinate(2-) [periplasm]. Citrate transport via succinate antiport (periplasm), encoded by GABKBJOC_03885.
- citrate(3-) [cytosol] + hydron [periplasm] -> citrate(3-) [periplasm] + hydron [cytosol]. citrate transport out via proton antiport (periplasm), no gene assigned.
- (S)-malate(2-) [periplasm] + succinate(2-) [cytosol] <-> (S)-malate(2-) [cytosol] + succinate(2-) [periplasm]. succinate:malate antiporter (periplasm), encoded by GABKBJOC_02857 or GABKBJOC_02779 or GABKBJOC_03894.
- hydron [periplasm] + (S)-malate(2-) [cytosol] -> hydron [cytosol] + (S)-malate(2-) [periplasm]. L-malate transport out via proton antiport (periplasm), no gene assigned.
- 2 hydron [periplasm] + (S)-malate(2-) [periplasm] -> 2 hydron [cytosol] + (S)-malate(2-) [cytosol]. Malate transport via proton symport (2 H) (periplasm), encoded by GABKBJOC_02118.
- 3 hydron [periplasm] + (S)-malate(2-) [periplasm] -> 3 hydron [cytosol] + (S)-malate(2-) [cytosol]. Malate transport via proton symport (3 H) (periplasm), encoded by GABKBJOC_02779 or GABKBJOC_02857.
- succinate(2-) [cytosol] + D-tartrate(2-) [periplasm] <-> succinate(2-) [periplasm] + D-tartrate(2-) [cytosol]. succinate:D-tartrate antiporter (periplasm), encoded by GABKBJOC_02779.
- succinate(2-) [periplasm] <-> succinate(2-) [cytosol]. succinate transport via diffusion in (periplasm), encoded by GABKBJOC_04765.
- L-aspartate(1-) [periplasm] + 2 hydron [periplasm] -> L-aspartate(1-) [cytosol] + 2 hydron [cytosol]. Aspartate transport via proton symport (2 H) (periplasm), encoded by GABKBJOC_02118.
- L-aspartate(1-) [periplasm] + 3 hydron [periplasm] -> L-aspartate(1-) [cytosol] + 3 hydron [cytosol]. L-asparate transport via proton symport (3 H) (periplasm), encoded by GABKBJOC_02857 or GABKBJOC_02779.
- 2'-deoxyguanosine [periplasm] + hydron [periplasm] -> 2'-deoxyguanosine [cytosol] + hydron [cytosol]. deoxyguanosine transport in via proton symport (periplasm), encoded by GABKBJOC_01462.
- 2'-deoxyinosine [periplasm] + hydron [periplasm] -> 2'-deoxyinosine [cytosol] + hydron [cytosol]. deoxyinosine transport in via proton symport (periplasm), encoded by GABKBJOC_01462.
- 2'-deoxyuridine [periplasm] + hydron [periplasm] -> 2'-deoxyuridine [cytosol] + hydron [cytosol]. deoxyuridine transport in via proton symport (periplasm), encoded by GABKBJOC_00860 or GABKBJOC_01462.
- alpha-D-galactose [periplasm] + hydron [periplasm] -> alpha-D-galactose [cytosol] + hydron [cytosol]. D-galactose transport in via proton symport (periplasm), encoded by GABKBJOC_01438.
- fumarate(2-) [periplasm] + 2 hydron [periplasm] -> fumarate(2-) [cytosol] + 2 hydron [cytosol]. Fumarate transport via proton symport (2 H) (periplasm), encoded by GABKBJOC_02118.
- fumarate(2-) [periplasm] + 3 hydron [periplasm] -> fumarate(2-) [cytosol] + 3 hydron [cytosol]. Fumarate transport via proton symport (3 H) (periplasm), encoded by GABKBJOC_02857 or GABKBJOC_02779 or GABKBJOC_03894.
- cytosine [periplasm] + hydron [periplasm] -> cytosine [cytosol] + hydron [cytosol]. cytosine transport in via proton symport (periplasm), encoded by GABKBJOC_03556.
- cyanate [periplasm] + hydron [periplasm] -> cyanate [cytosol] + hydron [cytosol]. Cyanate transport via proton symport (periplasm), encoded by GABKBJOC_03561.
- cytidine [periplasm] + hydron [periplasm] -> cytidine [cytosol] + hydron [cytosol]. cytidine transport in via proton symport (periplasm), encoded by GABKBJOC_00860 or GABKBJOC_01462.
- 2'-deoxyadenosine [periplasm] + hydron [periplasm] -> 2'-deoxyadenosine [cytosol] + hydron [cytosol]. deoxyadenosine transport in via proton symport (periplasm), encoded by GABKBJOC_00860 or GABKBJOC_01462.
- 2'-deoxycytidine [periplasm] + hydron [periplasm] -> 2'-deoxycytidine [cytosol] + hydron [cytosol]. deoxycytidine transport in via proton symport (periplasm), encoded by GABKBJOC_00860 or GABKBJOC_01462.
- cadaverine(2+) [cytosol] + hydron [periplasm] + L-lysinium(1+) [periplasm] -> cadaverine(2+) [periplasm] + hydron [cytosol] + L-lysinium(1+) [cytosol]. Lysine/Cadaverine antiporter (periplasm), encoded by GABKBJOC_02789.
- hydron [periplasm] + L-lysinium(1+) [cytosol] -> hydron [cytosol] + L-lysinium(1+) [periplasm]. L-lysine transport out via proton antiport (cytoplasm to periplasm), encoded by GABKBJOC_01408 or GABKBJOC_04229.
- ATP(4-) [cytosol] + H2O [cytosol] + L-lysinium(1+) [periplasm] -> ADP(3-) [cytosol] + hydron [cytosol] + L-lysinium(1+) [cytosol] + phosphate [cytosol]. L-lysine transport via ABC system (periplasm) (EC 3.6.3.21), encoded by GABKBJOC_00690 and GABKBJOC_00688 and GABKBJOC_00692 and GABKBJOC_00689.
- hydron [periplasm] + L-lysinium(1+) [periplasm] -> hydron [cytosol] + L-lysinium(1+) [cytosol]. L-lysine transport in via proton symport (periplasm), encoded by GABKBJOC_00462.
- enterobactin [cytosol] + hydron [periplasm] -> enterobactin [periplasm] + hydron [cytosol]. enterochelin transport (secretion), encoded by GABKBJOC_03863.
- hydron [periplasm] + 1,4-butanediammonium [periplasm] -> hydron [cytosol] + 1,4-butanediammonium [cytosol]. putrescine transport in via proton symport, encoded by GABKBJOC_03958 or GABKBJOC_04943 or GABKBJOC_00264.
- L-ornithinium(1+) [cytosol] + 1,4-butanediammonium [periplasm] <-> L-ornithinium(1+) [periplasm] + 1,4-butanediammonium [cytosol]. putrescine/ornithine antiporter (periplasm), encoded by GABKBJOC_03958.
- ATP(4-) [cytosol] + H2O [cytosol] + L-ornithinium(1+) [periplasm] -> ADP(3-) [cytosol] + hydron [cytosol] + L-ornithinium(1+) [cytosol] + phosphate [cytosol]. ornithine transport via ABC system (periplasm) (EC 3.6.3.21), encoded by GABKBJOC_00689 and GABKBJOC_00690 and GABKBJOC_00688 and GABKBJOC_00692.
- L-argininium(1+) [periplasm] + L-ornithinium(1+) [cytosol] <-> L-argininium(1+) [cytosol] + L-ornithinium(1+) [periplasm]. arginine/ornithine antiporter (periplasm), encoded by GABKBJOC_05296.
- agmatinium(2+) [cytosol] + L-argininium(1+) [periplasm] <-> agmatinium(2+) [periplasm] + L-argininium(1+) [cytosol]. Arginine/agmatine antiport (periplasm), encoded by GABKBJOC_02771.
- L-argininium(1+) [cytosol] + hydron [periplasm] -> L-argininium(1+) [periplasm] + hydron [cytosol]. L-arginine transport out via proton antiport (cytoplasm to periplasm), encoded by GABKBJOC_01408.
- L-argininium(1+) [periplasm] + ATP(4-) [cytosol] + H2O [cytosol] -> ADP(3-) [cytosol] + L-argininium(1+) [cytosol] + hydron [cytosol] + phosphate [cytosol]. L-arginine transport via ABC system (periplasm) (EC 3.6.3.21), encoded by (GABKBJOC_00690 and GABKBJOC_00688 and GABKBJOC_00692 and GABKBJOC_00689) or (GABKBJOC_04219 and GABKBJOC_04215 and GABKBJOC_04218 and GABKBJOC_04217 and GABKBJOC_04216).
- hydron [periplasm] + (R)-lipoic acid [periplasm] -> hydron [cytosol] + (R)-lipoic acid [cytosol]. Lipoate transport via proton symport (periplasm), no gene assigned.
- hydron [periplasm] + shikimate [periplasm] -> hydron [cytosol] + shikimate [cytosol]. shikimate transport in via proton symport (periplasm), encoded by GABKBJOC_00232.
- hydron [periplasm] + melibiose [periplasm] -> hydron [cytosol] + melibiose [cytosol]. melibiose transport in via symport (periplasm), encoded by GABKBJOC_02776 or GABKBJOC_03562.
- hydron [periplasm] + melibiose [cytosol] -> hydron [cytosol] + melibiose [periplasm]. melibiose transport in via antiport (periplasm), encoded by GABKBJOC_05537.
- hydron [periplasm] + L-rhamnopyranose [periplasm] -> hydron [cytosol] + L-rhamnopyranose [cytosol]. L-rhamnose transport via proton symport (periplasm), encoded by GABKBJOC_02181.
- hydron [periplasm] + inosine [periplasm] -> hydron [cytosol] + inosine [cytosol]. inosine transport in via proton symport (periplasm), encoded by GABKBJOC_01462 or GABKBJOC_00872 or GABKBJOC_00860.
- hydron [periplasm] + inosine [cytosol] -> hydron [cytosol] + inosine [periplasm]. inosine transport out via proton antiport (perisplasm), encoded by GABKBJOC_02440.
- hydron [periplasm] + L-lyxopyranose [periplasm] -> hydron [cytosol] + L-lyxopyranose [cytosol]. L-Lyxose transport via proton symport (periplasm), encoded by GABKBJOC_02181.
- hydron [periplasm] + lactose [cytosol] -> hydron [cytosol] + lactose [periplasm]. Lactose transport via proton aniport (periplasm), encoded by GABKBJOC_05537 or GABKBJOC_00476 or GABKBJOC_03234.
- hydron [periplasm] + lactose [periplasm] -> hydron [cytosol] + lactose [cytosol]. Lactose transport via proton symport (periplasm), encoded by GABKBJOC_03562.
- D-glucopyranose [periplasm] + hydron [periplasm] -> D-glucopyranose [cytosol] + hydron [cytosol]. D-glucose transport in via proton symport (periplasm), encoded by GABKBJOC_01438.
- hydron [periplasm] + 7H-xanthine [periplasm] -> hydron [cytosol] + 7H-xanthine [cytosol]. xanthine transport in via proton symport (periplasm), encoded by GABKBJOC_01368 or GABKBJOC_02450 or GABKBJOC_01373.
- 7H-xanthine [periplasm] <-> 7H-xanthine [cytosol]. xanthine reversible transport (periplasm), no gene assigned.
- guanine [periplasm] + hydron [periplasm] -> guanine [cytosol] + hydron [cytosol]. guanine transport in via proton symport (periplasm), encoded by GABKBJOC_02450.
- guanine [periplasm] <-> guanine [cytosol]. Guanine transport via diffusion (periplasm), encoded by GABKBJOC_01370 or GABKBJOC_02723.
- formate [periplasm] + hydron [periplasm] -> formate [cytosol] + hydron [cytosol]. formate transport via proton symport (uptake only, periplasm), encoded by GABKBJOC_04273 or GABKBJOC_00954.
- formate [cytosol] -> formate [periplasm]. formate transport via diffusion (cytoplasm to periplasm), encoded by GABKBJOC_04273 or GABKBJOC_00954.
- hydron [periplasm] + manganese(2+) [periplasm] -> hydron [cytosol] + manganese(2+) [cytosol]. manganese (Mn+2) transport in via proton symport (periplasm), encoded by GABKBJOC_00859.
- hydron [periplasm] + L-homoserine [cytosol] -> hydron [cytosol] + L-homoserine [periplasm]. L-homoserineserine efflux via proton symport, encoded by GABKBJOC_04159 or GABKBJOC_02272.
- hydron [periplasm] + uracil [periplasm] -> hydron [cytosol] + uracil [cytosol]. uracil transport in via proton symport (periplasm), encoded by GABKBJOC_00960 or GABKBJOC_04507.
- uracil [cytosol] -> uracil [periplasm]. uracil export via facillitated diffusion (periplasm), no gene assigned.
- guanosine [periplasm] + hydron [periplasm] -> guanosine [cytosol] + hydron [cytosol]. guanosine transport in via proton symport (periplasm), encoded by GABKBJOC_01462.
- guanosine [cytosol] + hydron [periplasm] -> guanosine [periplasm] + hydron [cytosol]. guanosine transport out via proton antiport (periplasm), encoded by GABKBJOC_02440.
- glycine betaine [periplasm] + hydron [periplasm] -> glycine betaine [cytosol] + hydron [cytosol]. Glycine betaine transport via proton symport (periplasm), encoded by GABKBJOC_05097 or GABKBJOC_02766.
- glycine betaine [cytosol] + hydron [periplasm] -> glycine betaine [periplasm] + hydron [cytosol]. Glycine betaine transport via proton antiport (periplasm), encoded by GAP.
- ATP(4-) [cytosol] + glycine betaine [periplasm] + H2O [cytosol] -> ADP(3-) [cytosol] + glycine betaine [cytosol] + hydron [cytosol] + phosphate [cytosol]. Glycine betaine transport via ABC system (periplasm), encoded by (GABKBJOC_00438 and GABKBJOC_00436 and GABKBJOC_00437 and GABKBJOC_00435) or (GABKBJOC_01123 and GABKBJOC_01125 and GABKBJOC_01124).
- D-galactonate [periplasm] + hydron [periplasm] -> D-galactonate [cytosol] + hydron [cytosol]. D-galactonate transport via proton symport (periplasm), encoded by GABKBJOC_02410.
- hydron [periplasm] + D-serine [periplasm] -> hydron [cytosol] + D-serine [cytosol]. D-serine transport in via proton symport (periplasm), encoded by GABKBJOC_02932.
- hydron [periplasm] + L-threonine zwitterion [cytosol] -> hydron [cytosol] + L-threonine zwitterion [periplasm]. L-threonine efflux transport via proton antiport (periplasm), encoded by GABKBJOC_04159 or GABKBJOC_02273.
- ATP(4-) [cytosol] + H2O [cytosol] + L-threonine zwitterion [periplasm] -> ADP(3-) [cytosol] + hydron [cytosol] + phosphate [cytosol] + L-threonine zwitterion [cytosol]. L-threonine transport via ABC system (periplasm), encoded by GABKBJOC_02041 and GABKBJOC_02040 and GABKBJOC_02045 and GABKBJOC_02042 and GABKBJOC_02039.
- sodium(1+) [periplasm] + L-threonine zwitterion [periplasm] -> sodium(1+) [cytosol] + L-threonine zwitterion [cytosol]. L-threonine  via sodium symport (periplasm), encoded by GABKBJOC_01679.
- hydron [periplasm] + L-threonine zwitterion [periplasm] -> hydron [cytosol] + L-threonine zwitterion [cytosol]. L-threonine reversible transport via proton symport (periplasm), encoded by GABKBJOC_01708.
- 2 hydron [periplasm] + orotate [periplasm] -> 2 hydron [cytosol] + orotate [cytosol]. Orotate transport via proton symport (2 H) (periplasm), encoded by GABKBJOC_02118.
- 2 hydron [periplasm] + (R)-malate(2-) [periplasm] -> 2 hydron [cytosol] + (R)-malate(2-) [cytosol]. D-Malate transport via proton symport (2 H) (periplasm), encoded by GABKBJOC_02118.
- choline [periplasm] + hydron [periplasm] -> choline [cytosol] + hydron [cytosol]. choline transport via proton symport (periplasm), encoded by GABKBJOC_03529 or GABKBJOC_05097.
- choline [cytosol] + hydron [periplasm] -> choline [periplasm] + hydron [cytosol]. choline transport via proton antiport (periplasm), encoded by GAP.
- ATP(4-) [cytosol] + choline [periplasm] + H2O [cytosol] -> ADP(3-) [cytosol] + choline [cytosol] + hydron [cytosol] + phosphate [cytosol]. choline transport via ABC system (periplasm), encoded by GABKBJOC_00436 and GABKBJOC_00435 and GABKBJOC_00438 and GABKBJOC_00437.
- L-phenylalanine zwitterion [cytosol] -> L-phenylalanine zwitterion [periplasm]. L-phenylalanine transport out (periplasm), encoded by GABKBJOC_05473.
- L-tyrosine [cytosol] -> L-tyrosine [periplasm]. L-tyrosine transport out (periplasm), encoded by GABKBJOC_05473.
- L-tryptophan zwitterion [cytosol] -> L-tryptophan zwitterion [periplasm]. L-tryptophan transport out (periplasm), encoded by GABKBJOC_05473.
- ATP(4-) [cytosol] + H2O [cytosol] + taurine [periplasm] -> ADP(3-) [cytosol] + hydron [cytosol] + phosphate [cytosol] + taurine [cytosol]. taurine transport via ABC system (periplasm) (EC 3.6.3.36), encoded by GABKBJOC_03580 and GABKBJOC_03582 and GABKBJOC_03581.
- H2O [cytosol] + NMN(-) [periplasm] -> hydron [cytosol] + nicotinamide [cytosol] + D-ribofuranose 5-phosphate(2-) [cytosol]. NMN transport via NMN glycohydrolase (periplasm) (EC 3.2.2.14), no gene assigned.
- ATP(4-) [cytosol] + H2O [cytosol] + thiamine(1+) [periplasm] -> ADP(3-) [cytosol] + hydron [cytosol] + phosphate [cytosol] + thiamine(1+) [cytosol]. thiamine transport via ABC system (periplasm), encoded by GABKBJOC_03229 and GABKBJOC_03231 and GABKBJOC_03230.
- phosphonatoenolpyruvate [cytosol] + alpha,alpha-trehalose [periplasm] -> pyruvate [cytosol] + alpha,alpha-trehalose 6-phosphate(2-) [cytosol]. trehalose transport via PEP:Pyr PTS (periplasm) (EC 2.7.1.69), encoded by GABKBJOC_00884 and GABKBJOC_02967 and GABKBJOC_00883 and GABKBJOC_00882.
- ATP(4-) [cytosol] + H2O [cytosol] + D-xylopyranose [periplasm] -> ADP(3-) [cytosol] + hydron [cytosol] + phosphate [cytosol] + D-xylopyranose [cytosol]. D-xylose transport via ABC system (periplasm), encoded by GABKBJOC_02559 and GABKBJOC_02561 and GABKBJOC_02560.
- ATP(4-) [cytosol] + cob(I)alamin(1-) [periplasm] + H2O [cytosol] -> ADP(3-) [cytosol] + cob(I)alamin(1-) [cytosol] + hydron [cytosol] + phosphate [cytosol]. Cob(1)alamin transport via ABC system (periplasm) (EC 3.6.3.33), encoded by GABKBJOC_05186 and GABKBJOC_03322 and GABKBJOC_05184.
- N-acetyl-D-glucosamine [periplasm] + phosphonatoenolpyruvate [cytosol] -> N-acetyl-D-glucosamine 6-phosphate(2-) [cytosol] + pyruvate [cytosol]. N-Acetyl-D-glucosamine transport via PEP:Pyr PTS  (periplasm), encoded by (GABKBJOC_00883 and GABKBJOC_00884 and GABKBJOC_00882 and GABKBJOC_04591) or (GABKBJOC_00882 and GABKBJOC_00883 and GABKBJOC_03947).
- N-acetyl-D-mannosamine [periplasm] + phosphonatoenolpyruvate [cytosol] -> N-acetyl-D-mannopyranosamine 6-phosphate(2-) [cytosol] + pyruvate [cytosol]. N-acetyl-D-mannosamine transport via PTS  (periplasm), encoded by GABKBJOC_00882 and GABKBJOC_05079 and GABKBJOC_00883 and GABKBJOC_05080 and GABKBJOC_05078.
- meso-2,6-diaminopimelic acid dizwitterion [periplasm] + ATP(4-) [cytosol] + H2O [cytosol] -> meso-2,6-diaminopimelic acid dizwitterion [cytosol] + ADP(3-) [cytosol] + hydron [cytosol] + phosphate [cytosol]. M-diaminopimelic acid ABC transport (periplasm), no gene assigned.
- acetate [periplasm] + sodium(1+) [periplasm] -> acetate [cytosol] + sodium(1+) [cytosol]. Na+/Acetate symport (periplasm), encoded by GABKBJOC_02727.
- dihydroxyacetone [periplasm] <-> dihydroxyacetone [cytosol]. Dihydroxyacetone transport via facilitated diffusion (periplasm), no gene assigned.
- L-aspartate(1-) [periplasm] + ATP(4-) [cytosol] + H2O [cytosol] -> ADP(3-) [cytosol] + L-aspartate(1-) [cytosol] + hydron [cytosol] + phosphate [cytosol]. L-aspartate transport via ABC system (periplasm) (EC 3.6.3.21), encoded by GABKBJOC_03926 and GABKBJOC_03924 and GABKBJOC_03927 and GABKBJOC_03925.
- hypoxanthine [periplasm] <-> hypoxanthine [cytosol]. Hypoxanthine transport (periplasm), encoded by GABKBJOC_02723 or GABKBJOC_01370.
- nicotinate [periplasm] -> nicotinate [cytosol]. Nicotinic acid uptake (periplasm), no gene assigned.
- (R)-carnitine [periplasm] + 4-(trimethylammonio)butanoate [cytosol] -> (R)-carnitine [cytosol] + 4-(trimethylammonio)butanoate [periplasm]. Carnitine/butyrobetaine antiporter (periplasm), encoded by GABKBJOC_03202.
- beta-D-fructofuranose [periplasm] + phosphonatoenolpyruvate [cytosol] -> beta-D-fructofuranose 1-phosphate(2-) [cytosol] + pyruvate [cytosol]. D-fructose transport via PEP:Pyr PTS (periplasm), encoded by GABKBJOC_00882 and GABKBJOC_00473 and GABKBJOC_00475 and GABKBJOC_00883.
- phosphonatoenolpyruvate [cytosol] + D-glucitol [periplasm] -> pyruvate [cytosol] + D-glucitol 6-phosphate(2-) [cytosol]. D-sorbitol transport via PEP:Pyr PTS (periplasm), encoded by GABKBJOC_00883 and GABKBJOC_01150 and GABKBJOC_01149 and GABKBJOC_01148 and GABKBJOC_00882.
- ATP(4-) [cytosol] + butane-1-sulfonate [periplasm] + H2O [cytosol] -> ADP(3-) [cytosol] + butane-1-sulfonate [cytosol] + hydron [cytosol] + phosphate [cytosol]. butanesulfonate transport via ABC system (periplasm), encoded by (GABKBJOC_04304 and GABKBJOC_04303 and GABKBJOC_04306) or (GABKBJOC_03581 and GABKBJOC_03580 and GABKBJOC_03582).
- ATP(4-) [cytosol] + ethanesulfonate [periplasm] + H2O [cytosol] -> ADP(3-) [cytosol] + ethanesulfonate [cytosol] + hydron [cytosol] + phosphate [cytosol]. ethanesulfonate transport via ABC system (periplasm), encoded by GABKBJOC_04304 and GABKBJOC_04303 and GABKBJOC_04306.
- ATP(4-) [cytosol] + H2O [cytosol] + sulfonatoacetate [periplasm] -> ADP(3-) [cytosol] + hydron [cytosol] + phosphate [cytosol] + sulfonatoacetate [cytosol]. sulfoacetate transport via ABC system (periplasm), encoded by GABKBJOC_04304 and GABKBJOC_04303 and GABKBJOC_04306.
- ATP(4-) [cytosol] + H2O [cytosol] + ferroheme b(2-) [cytosol] -> ADP(3-) [cytosol] + hydron [cytosol] + ferroheme b(2-) [periplasm] + phosphate [cytosol]. protoheme transport via ABC system (periplasm) (EC 3.6.3.41), encoded by GABKBJOC_00519 and GABKBJOC_00520 and GABKBJOC_00518 and GABKBJOC_00521 and GABKBJOC_00522.
- ATP(4-) [cytosol] + H2O [cytosol] + L-methionine (S)-S-oxide [periplasm] -> ADP(3-) [cytosol] + hydron [cytosol] + L-methionine (S)-S-oxide [cytosol] + phosphate [cytosol]. L-methionine S-oxide transport via ABC system (periplasm), no gene assigned.
- ATP(4-) [cytosol] + H2O [cytosol] + isethionate [periplasm] -> ADP(3-) [cytosol] + hydron [cytosol] + isethionate [cytosol] + phosphate [cytosol]. isethionate transport via ABC system (periplasm), encoded by (GABKBJOC_03580 and GABKBJOC_03581 and GABKBJOC_03582) or (GABKBJOC_04303 and GABKBJOC_04304 and GABKBJOC_04306).

Subsystem: Transport, Inner Membrane